Galactose metabolism in Veillonella atypica ACS-049-V-Sch6
Subsystem of AGORA 1.03 Veillonella atypica ACS-049-V-Sch6, a genome-scale metabolic model of Veillonella atypica ACS-049-V-Sch6. It holds 4 reactions and 5 genes.

1. 2-dehydro-3-deoxy-6-phosphogalactonate aldolase (DDPGALA), EC 4.1.2.21, 4.1.2.55
   2-Dehydro-3-deoxy-D-galactonate 6-phosphate <-> Glyceraldehyde 3-phosphate + pyruvate  (cytosol)
   Genes: g.3463.peg.1451

2. Galactose-1-Phosphate Uridylyltransferase (GALT), EC 2.7.7.10, 2.7.7.64
   (2R,3R,4S,5R,6R)-3,4,5-trihydroxy-6-(hydroxymethyl)oxan-2-yl phosphate + proton + UTP <-> Diphosphate + UDP-D-galactose(2-)  (cytosol)
   Genes: g.3463.peg.592

3. UDPglucose 4-Epimerase (UDPG4E), EC 5.1.3.2
   UDPglucose <-> UDP-D-galactose(2-)  (cytosol)
   Genes: g.3463.peg.1767 or g.3463.peg.1238

4. UTP-Glucose-1-Phosphate Uridylyltransferase (GALU)
   D-Glucose 1-phosphate + proton + UTP <-> Diphosphate + UDPglucose  (cytosol)
   Genes: g.3463.peg.1806

Genes: g.3463.peg.1451, g.3463.peg.592, g.3463.peg.1806, g.3463.peg.1767, g.3463.peg.1238